Oxidative phosphorylation - Corynebacterium ulcerans 0102
KEGG pathway cue00190
Organism: Corynebacterium ulcerans 0102 (Prokaryotes > Bacteria > Actinomycetota > Corynebacterium)
Genes are placed on KEGG's reference pathway by orthology. The organism may not use every step.
Class: Metabolism > Energy metabolism

Reactions
* Succinate + Quinone => Fumarate + Hydroquinone. Quinone + Succinate <=> Hydroquinone + Fumarate (R02164, EC 1.3.5.1). Catalysed by succinate dehydrogenase flavoprotein subunit: sdhA (CULC0102_0336); succinate dehydrogenase iron-sulfur subunit: sdhB (CULC0102_0337); succinate dehydrogenase cytochrome b subunit: sdhC (CULC0102_0335).

Other genes on the map
* cydA (CULC0102_1919): cytochrome d ubiquinol oxidase subunit 1 [K00425; EC 7.1.1.7]
* cydB (CULC0102_1920): cytochrome d ubiquinol oxidase subunit 2 [K00426; EC 7.1.1.7]
* ppa (CULC0102_2018): inorganic pyrophosphatase [K01507; EC 3.6.1.1]
* atpB (CULC0102_1002): F-type H+-transporting ATPase subunit a [K02108]
* atpF (CULC0102_1004): F-type H+-transporting ATPase subunit b [K02109]
* atpE (CULC0102_1003): F-type H+-transporting ATPase subunit c [K02110]
* atpA (CULC0102_1006): ATP synthase alpha chain [K02111; EC 7.1.2.2, 7.2.2.1]
* atpD (CULC0102_1008): ATP synthase beta chain [K02112; EC 7.1.2.2, 7.2.2.1]
* atpH (CULC0102_1005): F-type H+-transporting ATPase subunit delta [K02113]
* atpC (CULC0102_1009): F-type H+-transporting ATPase subunit epsilon [K02114]
* atpG (CULC0102_1007): F-type H+-transporting ATPase subunit gamma [K02115]
* CULC0102_1327: protoheme IX farnesyltransferase [K02257; EC 2.5.1.141]
* CULC0102_1326: putative cytochrome oxidase assembly protein [K02259; EC 1.17.99.9]
* ctaD (CULC0102_1886): cytochrome c oxidase subunit I [K02274; EC 7.1.1.9]
* ctaC (CULC0102_1663): cytochrome c oxidase subunit II [K02275; EC 7.1.1.9]
* ctaE (CULC0102_1660): cytochrome c oxidase subunit III [K02276; EC 7.1.1.9]
* ndh (CULC0102_1188): NADH dehydrogenase [K03885; EC 1.6.5.9]
* qcrC (CULC0102_1659): ubiquinol-cytochrome C reductase cytochrome C subunit [K03889; EC 7.1.1.8]
* CULC0102_1658: ubiquinol-cytochrome C reductase iron-sulfur subunit [K03890; EC 7.1.1.8]
* qcrB (CULC0102_1657): ubiquinol-cytochrome C reductase cytochrome B subunit [K03891; EC 7.1.1.8]
* CULC0102_0842: hypothetical protein [K22468; EC 2.7.4.34]
* CULC0102_2025: hypothetical protein [K22468; EC 2.7.4.34]
* ctaF (CULC0102_1662): cytochrome C oxidase subunit [K27109; EC 7.1.1.9]

Modules complete in this genome
* Cytochrome bc1 complex respiratory unit (M00151)
* Cytochrome c oxidase, prokaryotes (M00155)
* F-type ATPase, prokaryotes and chloroplasts (M00157)
